Pathway: Nucleotide metabolism - Microbacterium limosum
KEGG pathway mliy01232
Organism: Microbacterium limosum (Prokaryotes > Bacteria > Actinomycetota > Microbacterium)
Derived from the reference map by orthology, which does not show that the pathway is active here.
Class: Pathway map

Deoxyribonucleotide biosynthesis, ADP/GDP/CDP/UDP => dATP/dGTP/dCTP/dUTP (module M00053, complete in this genome)
1) ADP => dADP. dADP + Thioredoxin disulfide + H2O <=> Thioredoxin + ADP (R02017, EC 1.17.4.1). Catalysed by ribonucleoside-diphosphate reductase alpha chain: nrdE (RYJ27_09920); ribonucleoside-diphosphate reductase beta chain: nrdF (RYJ27_09915).
2) dADP <=> dATP. ATP + dADP <=> ADP + dATP (R01137, EC 2.7.4.6). Catalysed by nucleoside-diphosphate kinase: ndk (RYJ27_05285).
3) New starting compound: GDP => dGDP. dGDP + Thioredoxin disulfide + H2O <=> GDP + Thioredoxin (R02019, EC 1.17.4.1). Catalysed by ribonucleoside-diphosphate reductase alpha chain: nrdE; ribonucleoside-diphosphate reductase beta chain: nrdF.
4) dGDP <=> dGTP. ATP + dGDP <=> ADP + dGTP (R01857, EC 2.7.4.6). Catalysed by nucleoside-diphosphate kinase: ndk.
5) New starting compound: CDP => dCDP. dCDP + Thioredoxin disulfide + H2O <=> Thioredoxin + CDP (R02024, EC 1.17.4.1). Catalysed by ribonucleoside-diphosphate reductase alpha chain: nrdE; ribonucleoside-diphosphate reductase beta chain: nrdF.
6) dCDP <=> dCTP. ATP + dCDP <=> ADP + dCTP (R02326, EC 2.7.4.6). Catalysed by nucleoside-diphosphate kinase: ndk.
7) New starting compound: UDP <=> dUDP. dUDP + Thioredoxin disulfide + H2O <=> Thioredoxin + UDP (R02018, EC 1.17.4.1). Catalysed by ribonucleoside-diphosphate reductase alpha chain: nrdE; ribonucleoside-diphosphate reductase beta chain: nrdF.
8) dUDP <=> dUTP. ATP + dUDP <=> ADP + dUTP (R02331, EC 2.7.4.6). Catalysed by nucleoside-diphosphate kinase: ndk.

Pyrimidine deoxyribonucleotide biosynthesis, UDP => dTTP (module M00938, complete in this genome)
1) UDP <=> dUDP. Reaction R02018 (nrdE, nrdF), as in step 7 of module M00053.
2) dUDP <=> dUTP. Reaction R02331 (ndk), as in step 8 of module M00053.
3) dUTP => dUMP. dUTP + H2O <=> dUMP + Diphosphate (R02100, EC 3.6.1.23). Catalysed by dUTP diphosphatase: dut (RYJ27_06165).
4) dUMP => dTMP. 5,10-Methylenetetrahydrofolate + dUMP + NADPH + H+ <=> Tetrahydrofolate + dTMP + NADP+ (R06613, EC 2.1.1.148). Catalysed by thymidylate synthase (FAD): thyX (RYJ27_07830).
5) dTMP => dTDP. ATP + dTMP <=> ADP + dTDP (R02094, EC 2.7.4.9). Catalysed by dTMP kinase: tmk (RYJ27_03305).
6) dTDP <=> dTTP. ATP + dTDP <=> ADP + dTTP (R02093, EC 2.7.4.6). Catalysed by nucleoside-diphosphate kinase: ndk.

Guanine ribonucleotide biosynthesis, IMP => GDP,GTP (module M00050, complete in this genome)
1) IMP => Xanthosine 5'-phosphate. IMP + NAD+ + H2O <=> Xanthosine 5'-phosphate + NADH + H+ (R01130, EC 1.1.1.205). Catalysed by IMP dehydrogenase: RYJ27_10780, guaB (RYJ27_10790).
2) Xanthosine 5'-phosphate => GMP. ATP + Xanthosine 5'-phosphate + Ammonia <=> AMP + Diphosphate + GMP (R01230, EC 6.3.5.2). Catalysed by GMP synthase (glutamine-hydrolysing): RYJ27_04310, guaA (RYJ27_10765), RYJ27_11730. Alternatively: ATP + Xanthosine 5'-phosphate + L-Glutamine + H2O <=> AMP + Diphosphate + GMP + L-Glutamate (R01231, EC 6.3.5.2). Catalysed by GMP synthase (glutamine-hydrolysing): RYJ27_04310, guaA, RYJ27_11730.
3) GMP <=> GDP. ATP + GMP <=> ADP + GDP (R00332, EC 2.7.4.8). Catalysed by guanylate kinase: gmk (RYJ27_06500).
4) GDP <=> GTP. ATP + GDP <=> ADP + GTP (R00330, EC 2.7.4.6). Catalysed by nucleoside-diphosphate kinase: ndk.

Pyrimidine ribonucleotide biosynthesis, UMP => UDP/UTP,CDP/CTP (module M00052, complete in this genome)
1) UMP <=> UDP. ATP + UMP <=> ADP + UDP (R00158, EC 2.7.4.22). Catalysed by uridylate kinase: pyrH (RYJ27_04965).
2) UDP <=> UTP. ATP + UDP <=> ADP + UTP (R00156, EC 2.7.4.6). Catalysed by nucleoside-diphosphate kinase: ndk.
3) UTP => CTP. ATP + UTP + Ammonia <=> ADP + Orthophosphate + CTP (R00571, EC 6.3.4.2). Catalysed by CTP synthase: RYJ27_03970. Alternatively: ATP + UTP + L-Glutamine + H2O <=> ADP + Orthophosphate + CTP + L-Glutamate (R00573, EC 6.3.4.2). Catalysed by CTP synthase: RYJ27_03970.
4) CTP <=> CDP. ATP + CDP <=> ADP + CTP (R00570, EC 2.7.4.6). Catalysed by nucleoside-diphosphate kinase: ndk.

Adenine ribonucleotide biosynthesis, IMP => ADP,ATP (module M00049, complete in this genome)
1) IMP => N6-(1,2-Dicarboxyethyl)-AMP. GTP + IMP + L-Aspartate <=> GDP + Orthophosphate + N6-(1,2-Dicarboxyethyl)-AMP (R01135, EC 6.3.4.4). Catalysed by adenylosuccinate synthase: RYJ27_00225.
2) N6-(1,2-Dicarboxyethyl)-AMP => AMP. N6-(1,2-Dicarboxyethyl)-AMP <=> Fumarate + AMP (R01083, EC 4.3.2.2). Catalysed by adenylosuccinate lyase: purB (RYJ27_13025).
3) AMP <=> ADP. ATP + AMP <=> 2 ADP (R00127, EC 2.7.4.3). Catalysed by adenylate kinase: RYJ27_11415.
4) ADP <=> ATP. ATP + NDP <=> ADP + Nucleoside triphosphate (R00331, EC 2.7.4.6). Catalysed by nucleoside-diphosphate kinase: ndk.

Adenine ribonucleotide degradation, AMP => Urate (module M00958, partly present)
1) AMP => IMP. Reaction R00181. No gene is listed for this step.
2) IMP => Inosine. IMP + H2O <=> Inosine + Orthophosphate (R01126, EC 3.1.3.5). Catalysed by 5'-nucleotidase: RYJ27_12630.
3) From the substrate of step 1: AMP => Adenosine. AMP + H2O <=> Adenosine + Orthophosphate (R00183, EC 3.1.3.5). Catalysed by 5'-nucleotidase: RYJ27_12630.
4) Adenosine => Inosine. Adenosine + H2O <=> Inosine + Ammonia (R01560, EC 3.5.4.4). Catalysed by adenosine deaminase: RYJ27_09080, add (RYJ27_11210).
5) Inosine <=> Hypoxanthine. Inosine + Orthophosphate <=> Hypoxanthine + alpha-D-Ribose 1-phosphate (R01863, EC 2.4.2.1). Catalysed by purine-nucleoside phosphorylase: RYJ27_09000.
6) Hypoxanthine => Xanthine. Reaction R01768 or R01769. No gene is listed for this step.
7) Xanthine => Urate. Reaction R02103 or R02107. No gene is listed for this step.

Guanine ribonucleotide degradation, GMP => Urate (module M00959, partly present)
1) GMP => Guanosine. GMP + H2O <=> Guanosine + Orthophosphate (R01227, EC 3.1.3.5). Catalysed by 5'-nucleotidase: RYJ27_12630.
2) Guanosine <=> Guanine. Guanosine + Orthophosphate <=> Guanine + alpha-D-Ribose 1-phosphate (R02147, EC 2.4.2.1, 2.4.2.15). Catalysed by purine-nucleoside phosphorylase: RYJ27_09000; guanosine phosphorylase: RYJ27_00540.
3) Guanine => Xanthine. Reaction R01676. No gene is listed for this step.
4) Xanthine => Urate. Reaction R02103 or R02107. No gene is listed for this step.

Further reactions
* Adenine <=> AMP. AMP + Diphosphate <=> Adenine + 5-Phospho-alpha-D-ribose 1-diphosphate (R00190, EC 2.4.2.7). Catalysed by adenine phosphoribosyltransferase: RYJ27_00395.
* Adenine => Hypoxanthine. Adenine + H2O <=> Hypoxanthine + Ammonia (R01244, EC 3.5.4.2). Catalysed by adenine deaminase: add (RYJ27_00465).
* Hypoxanthine => IMP. IMP + Diphosphate <=> Hypoxanthine + 5-Phospho-alpha-D-ribose 1-diphosphate (R01132, EC 2.4.2.8). Catalysed by hypoxanthine phosphoribosyltransferase: hpt (RYJ27_01105).
* GMP => IMP. IMP + Ammonia + NADP+ <=> GMP + NADPH + H+ (R01134, EC 1.7.1.7). Catalysed by GMP reductase: RYJ27_08520.
* dGTP => Deoxyguanosine. dGTP + H2O <=> Deoxyguanosine + Triphosphate (R01856, EC 3.1.5.1). Catalysed by dGTPase: RYJ27_05805.
* dGMP => Deoxyguanosine. dGMP + H2O <=> Deoxyguanosine + Orthophosphate (R01968, EC 3.1.3.5). Catalysed by 5'-nucleotidase: RYJ27_12630.
* Deoxyguanosine <=> Guanine. Deoxyguanosine + Orthophosphate <=> Guanine + 2-Deoxy-D-ribose 1-phosphate (R01969, EC 2.4.2.1). Catalysed by purine-nucleoside phosphorylase: RYJ27_09000.
* Guanine => GMP. GMP + Diphosphate <=> Guanine + 5-Phospho-alpha-D-ribose 1-diphosphate (R01229, EC 2.4.2.8). Catalysed by hypoxanthine phosphoribosyltransferase: hpt.
* dGMP <=> dGDP. ATP + dGMP <=> ADP + dGDP (R02090, EC 2.7.4.8). Catalysed by guanylate kinase: gmk.
* Uracil => UMP. UMP + Diphosphate <=> Uracil + 5-Phospho-alpha-D-ribose 1-diphosphate (R00966, EC 2.4.2.9). Catalysed by uracil phosphoribosyltransferase: upp (RYJ27_02130); pyrimidine operon attenuation protein / uracil phosphoribosyltransferase: pyrR (RYJ27_06465).
* UMP => Uridine. UMP + H2O <=> Uridine + Orthophosphate (R00963, EC 3.1.3.5). Catalysed by 5'-nucleotidase: RYJ27_12630.
* Uridine => UMP. ATP + Uridine <=> ADP + UMP (R00964, EC 2.7.1.48). Catalysed by uridine kinase: RYJ27_08025.
* Uridine => UMP. GTP + Uridine <=> GDP + UMP (R00968, EC 2.7.1.48). Catalysed by uridine kinase: RYJ27_08025.
* CMP => Cytidine. CMP + H2O <=> Cytidine + Orthophosphate (R00511, EC 3.1.3.5). Catalysed by 5'-nucleotidase: RYJ27_12630.
* Cytidine => CMP. ATP + Cytidine <=> ADP + CMP (R00513, EC 2.7.1.48). Catalysed by uridine kinase: RYJ27_08025.
* CMP <=> CDP. ATP + CMP <=> ADP + CDP (R00512, EC 2.7.4.25). Catalysed by CMP/dCMP kinase: cmk (RYJ27_04010).
* Cytidine => CMP. GTP + Cytidine <=> GDP + CMP (R00517, EC 2.7.1.48). Catalysed by uridine kinase: RYJ27_08025.
* Cytidine => Uridine. Cytidine + H2O <=> Uridine + Ammonia (R01878, EC 3.5.4.5). Catalysed by cytidine deaminase: RYJ27_09090.
* dUMP => dUDP. ATP + dUMP <=> ADP + dUDP (R02098, EC 2.7.4.9). Catalysed by dTMP kinase: tmk.
* dUMP => Deoxyuridine. dUMP + H2O <=> Deoxyuridine + Orthophosphate (R02102, EC 3.1.3.5). Catalysed by 5'-nucleotidase: RYJ27_12630.
* Deoxyuridine => dUMP. ATP + Deoxyuridine <=> ADP + dUMP (R02099, EC 2.7.1.21). Catalysed by thymidine kinase: RYJ27_03220.
* dCMP => Deoxycytidine. dCMP + H2O <=> Deoxycytidine + Orthophosphate (R01664, EC 3.1.3.5). Catalysed by 5'-nucleotidase: RYJ27_12630.
* dCMP <=> dCDP. ATP + dCMP <=> ADP + dCDP (R01665, EC 2.7.4.25). Catalysed by CMP/dCMP kinase: cmk.
* Deoxycytidine => Deoxyuridine. Deoxycytidine + H2O <=> Deoxyuridine + Ammonia (R02485, EC 3.5.4.5). Catalysed by cytidine deaminase: RYJ27_09090.
* dCTP => dUTP. dCTP + H2O <=> dUTP + Ammonia (R02325, EC 3.5.4.13). Catalysed by dCTP deaminase: dcd (RYJ27_12870).
* dTMP => Thymidine. dTMP + H2O <=> Thymidine + Orthophosphate (R01569, EC 3.1.3.5). Catalysed by 5'-nucleotidase: RYJ27_12630.
* Thymidine => dTMP. ATP + Thymidine <=> ADP + dTMP (R01567, EC 2.7.1.21). Catalysed by thymidine kinase: RYJ27_03220.
* Thymidine <=> Thymine. Thymidine + Orthophosphate <=> Thymine + 2-Deoxy-D-ribose 1-phosphate (R01570, EC 2.4.2.4). Catalysed by thymidine phosphorylase: RYJ27_09085.
* dTTP => dTMP. dTTP + H2O <=> dTMP + Diphosphate (R11323, EC 3.6.1.-). Catalysed by nucleoside triphosphate pyrophosphatase: RYJ27_08985.
* Adenosine <=> Adenine. Adenosine + Orthophosphate <=> Adenine + alpha-D-Ribose 1-phosphate (R01561, EC 2.4.2.1). Catalysed by purine-nucleoside phosphorylase: RYJ27_09000.
* Xanthine => Xanthosine 5'-phosphate. Xanthosine 5'-phosphate + Diphosphate <=> Xanthine + 5-Phospho-alpha-D-ribose 1-diphosphate (R02142, EC 2.4.2.8). Catalysed by hypoxanthine phosphoribosyltransferase: hpt.
* Xanthosine 5'-phosphate => Xanthosine. Xanthosine 5'-phosphate + H2O <=> Xanthosine + Orthophosphate (R02719, EC 3.1.3.5). Catalysed by 5'-nucleotidase: RYJ27_12630.
* Xanthosine <=> Xanthine. Xanthosine + Orthophosphate <=> Xanthine + alpha-D-Ribose 1-phosphate (R02297, EC 2.4.2.1). Catalysed by purine-nucleoside phosphorylase: RYJ27_09000.
* UTP => UMP. UTP + H2O <=> UMP + Diphosphate (R00662, EC 3.6.1.-). Catalysed by nucleoside triphosphate pyrophosphatase: RYJ27_08985.
* CTP => CMP. CTP + H2O <=> CMP + Diphosphate (R00515, EC 3.6.1.-). Catalysed by nucleoside triphosphate pyrophosphatase: RYJ27_08985.
* XTP => Xanthosine 5'-phosphate. XTP + H2O <=> Xanthosine 5'-phosphate + Diphosphate (R02720, EC 3.6.1.66). Catalysed by XTP/dITP diphosphohydrolase: rdgB (RYJ27_07610).
* dIDP <=> dITP. ATP + dIDP <=> ADP + dITP (R03530, EC 2.7.4.6). Catalysed by nucleoside-diphosphate kinase: ndk.
* dITP => 2'-Deoxyinosine 5'-phosphate. dITP + H2O <=> 2'-Deoxyinosine 5'-phosphate + Diphosphate (R03531, EC 3.6.1.66). Catalysed by XTP/dITP diphosphohydrolase: rdgB.
* 2'-Deoxyinosine 5'-phosphate => Deoxyinosine. 2'-Deoxyinosine 5'-phosphate + H2O <=> Deoxyinosine + Orthophosphate (R12958, EC 3.1.3.5). Catalysed by 5'-nucleotidase: RYJ27_12630.
* Deoxyinosine <=> Hypoxanthine. Deoxyinosine + Orthophosphate <=> Hypoxanthine + 2-Deoxy-D-ribose 1-phosphate (R02748, EC 2.4.2.1). Catalysed by purine-nucleoside phosphorylase: RYJ27_09000.
* IDP <=> ITP. ATP + IDP <=> ADP + ITP (R00722, EC 2.7.4.6). Catalysed by nucleoside-diphosphate kinase: ndk.
* dAMP <=> dADP. ATP + dAMP <=> ADP + dADP (R01547, EC 2.7.4.3). Catalysed by adenylate kinase: RYJ27_11415.
* dAMP => Deoxyadenosine. dAMP + H2O <=> Deoxyadenosine + Orthophosphate (R02088, EC 3.1.3.5). Catalysed by 5'-nucleotidase: RYJ27_12630.
* Deoxyadenosine => Deoxyinosine. Deoxyadenosine + H2O <=> Deoxyinosine + Ammonia (R02556, EC 3.5.4.4). Catalysed by adenosine deaminase: RYJ27_09080, add.
* Deoxyadenosine <=> Adenine. Deoxyadenosine + Orthophosphate <=> Adenine + 2-Deoxy-D-ribose 1-phosphate (R02557, EC 2.4.2.1). Catalysed by purine-nucleoside phosphorylase: RYJ27_09000.

Modules complete in this genome
* Adenine ribonucleotide biosynthesis, IMP => ADP,ATP (M00049)
* Guanine ribonucleotide biosynthesis, IMP => GDP,GTP (M00050)
* Pyrimidine ribonucleotide biosynthesis, UMP => UDP/UTP,CDP/CTP (M00052)
* Deoxyribonucleotide biosynthesis, ADP/GDP/CDP/UDP => dATP/dGTP/dCTP/dUTP (M00053)
* Pyrimidine deoxyribonucleotide biosynthesis, UDP => dTTP (M00938)
